Pantothenate and CoA biosynthesis in Collinsella aerofaciens
Subsystem of Collinsella_aerofaciens_MODEL (pavan-kumar-s/community_modelling), a genome-scale metabolic model of Collinsella aerofaciens. It holds 10 reactions and 7 genes.
The model file names no subsystems; reactions are grouped by the subsystem or pathway that their identifiers have in BiGG, VMH, KEGG or MetaCyc, so a group may be only a fragment of its pathway.

1. CoA:apo-[acyl-carrier-protein] pantetheinephosphotransferase, EC 2.7.8.7, 2.7.8.-
   CoA + apo-ACP <-> Adenosine 3-5-bisphosphate + ACP  (cytosol)
   Genes: Collinsella_aerofaciens.CDS.1609
   Rhea 12071; KEGG R01625; MetaNetX MNXR95403, MNXR107095

2. ATP:pantothenate 4'-phosphotransferase, EC 2.7.1.33
   ATP + PAN -> ADP + H+ + 4-phosphopantothenate  (cytosol)
   Genes: Collinsella_aerofaciens.CDS.210 and Collinsella_aerofaciens.CDS.1539
   Rhea 16376, 16374; KEGG R03018; MetaNetX MNXR139165, MNXR103050

3. (R)-4'-Phosphopantothenate:L-cysteine ligase, EC 6.3.2.5
   CTP + L-Cysteine + 4-phosphopantothenate -> PPi + CMP + 2 H+ + (R)-4'-Phosphopantothenoyl-L-cysteine  (cytosol)
   Genes: Collinsella_aerofaciens.CDS.767
   Rhea 19398, 19400; KEGG R04231; MetaNetX MNXR103119

4. N-[(R)-4'-Phosphopantothenoyl]-L-cysteine carboxy-lyase, EC 4.1.1.36
   H+ + (R)-4'-Phosphopantothenoyl-L-cysteine -> CO2 + Phosphopantetheine  (cytosol)
   Genes: Collinsella_aerofaciens.CDS.767
   Rhea 16794, 16796; KEGG R03269; MetaNetX MNXR103098, MNXR141985

5. ATP:pantetheine-4'-phosphate adenylyltransferase, EC 2.7.7.3
   ATP + Phosphopantetheine -> PPi + Dephospho-CoA  (cytosol)
   Genes: Collinsella_aerofaciens.CDS.924
   Rhea 19802, 19804; KEGG R03035; MetaNetX MNXR138056, MNXR141973

6. ATP:dephospho-CoA 3'-phosphotransferase, EC 2.7.1.24
   ATP + Dephospho-CoA -> ADP + CoA + H+  (cytosol)
   Genes: Collinsella_aerofaciens.CDS.1215
   Rhea 18248, 18246; KEGG R00130; MetaNetX MNXR97762

7. (R)-4'-Phosphopantothenate:L-cysteine ligase, EC 6.3.2.51, 6.3.2.5
   ATP + L-Cysteine + 4-phosphopantothenate -> PPi + AMP + 2 H+ + (R)-4'-Phosphopantothenoyl-L-cysteine  (cytosol)
   Genes: Collinsella_aerofaciens.CDS.767
   Rhea 25159, 25157; KEGG R04230; MetaNetX MNXR103120

8. ATP:pantothenate 4'-phosphotransferase, EC 2.7.1.33
   ATP + N-Pantothenoylcysteine -> ADP + H+ + (R)-4'-Phosphopantothenoyl-L-cysteine  (cytosol)
   Genes: Collinsella_aerofaciens.CDS.210 and Collinsella_aerofaciens.CDS.1539
   KEGG R04391; MetaNetX MNXR95866

9. (R)-Pantoate:NADP+ 2-oxidoreductase, EC 1.1.1.169
   NADP + Pantoate <-> NADPH + H+ + 2-Dehydropantoate  (cytosol)
   Genes: Collinsella_aerofaciens.CDS.1161
   Rhea 16235, 16236; KEGG R02472; MetaNetX MNXR97779, MNXR141943

10. ATP:pantothenate 4'-phosphotransferase, EC 2.7.1.33, 2.7.1.34
   ATP + Pantetheine -> ADP + H+ + Phosphopantetheine  (cytosol)
   Genes: Collinsella_aerofaciens.CDS.210 and Collinsella_aerofaciens.CDS.1539
   Rhea 22475; KEGG R02971; MetaNetX MNXR138055, MNXR141971

Genes: Collinsella_aerofaciens.CDS.767, Collinsella_aerofaciens.CDS.1215, Collinsella_aerofaciens.CDS.924, Collinsella_aerofaciens.CDS.1609, Collinsella_aerofaciens.CDS.210, Collinsella_aerofaciens.CDS.1539, Collinsella_aerofaciens.CDS.1161